2-Oxocarboxylic acid metabolism - Pseudosulfitobacter pseudonitzschiae
KEGG pathway spse01210
Organism: Pseudosulfitobacter pseudonitzschiae (Prokaryotes > Bacteria > Alphaproteobacteria > Pseudosulfitobacter)
The steps and any description are KEGG's general ones. This genome's genes are matched to them by orthology.
Class: Pathway map

2-Oxocarboxylic acids, also called 2-oxo acids and alpha-keto acids, are the most elementary set of metabolites that includes pyruvate (2-oxopropanoate), 2-oxobutanoate, oxaloacetate (2-oxosuccinate) and 2-oxoglutarate. This diagram illustrates the architecture of chain extension and modification reaction modules for 2-oxocarboxylic acids. The chain extension module RM001 is a tricarboxylic pathway where acetyl-CoA derived carbon is used to extend the chain length by one. The chain modification modules RM002 (including RM032) and RM033, together with a reductive amination step (RC00006 or RC00036), generate basic and branched-chain amino acids, respectively. The modification module RM030 is used in the biosynthesis of glucosinolates, a class of plant secondary metabolites, for conversion to oxime followed by addition of thio-glucose moiety. Furthermore, the chain extension from 2-oxoadipate to 2-oxosuberate is followed by coenzyme B biosynthesis in methonogenic archaea.

## Valine/isoleucine biosynthesis, pyruvate => valine / 2-oxobutanoate => isoleucine (module M00019, complete in this genome)
1. Pyruvate => (S)-2-Acetolactate. (S)-2-Acetolactate + CO2 <=> 2 Pyruvate (R00226, EC 2.2.1.6). Catalysed by acetolactate synthase I/II/III large subunit: budB (SULPSESMR1_00449), ilvI (SULPSESMR1_01244), ilvG (SULPSESMR1_03852), ilvI (SULPSESMR1_03948), ilvX (SULPSESMR1_04462); acetolactate synthase I/III small subunit: ilvH (SULPSESMR1_01243).
2. (S)-2-Acetolactate <=> 3-Hydroxy-3-methyl-2-oxobutanoic acid (R05071, EC 1.1.1.86). Catalysed by ketol-acid reductoisomerase: ilvC (SULPSESMR1_00864).
3. 3-Hydroxy-3-methyl-2-oxobutanoic acid => (R)-2,3-Dihydroxy-3-methylbutanoate. (R)-2,3-Dihydroxy-3-methylbutanoate + NADP+ <=> 3-Hydroxy-3-methyl-2-oxobutanoic acid + NADPH + H+ (R04440, EC 1.1.1.86). Catalysed by ketol-acid reductoisomerase: ilvC.
Alternative to steps 2-3: (S)-2-Acetolactate => (R)-2,3-Dihydroxy-3-methylbutanoate. (R)-2,3-Dihydroxy-3-methylbutanoate + NADP+ <=> (S)-2-Acetolactate + NADPH + H+ (R04439, EC 1.1.1.86). Catalysed by ketol-acid reductoisomerase: ilvC.
4. (R)-2,3-Dihydroxy-3-methylbutanoate => 3-Methyl-2-oxobutanoic acid. (R)-2,3-Dihydroxy-3-methylbutanoate <=> 3-Methyl-2-oxobutanoic acid + H2O (R04441, EC 4.2.1.9). Catalysed by dihydroxy-acid dehydratase: ilvD (SULPSESMR1_03322).
5. 3-Methyl-2-oxobutanoic acid <=> L-Valine. L-Valine + 2-Oxoglutarate <=> 3-Methyl-2-oxobutanoic acid + L-Glutamate (R01214, EC 2.6.1.42). Catalysed by branched-chain amino acid aminotransferase: ilvE (SULPSESMR1_00425), ilvE (SULPSESMR1_01334), ilvE (SULPSESMR1_03026).
6. New starting compound: 2-Oxobutanoate => (S)-2-Aceto-2-hydroxybutanoate. Pyruvate + 2-Oxobutanoate <=> (S)-2-Aceto-2-hydroxybutanoate + CO2 (R08648, EC 2.2.1.6). Catalysed by acetolactate synthase I/II/III large subunit: budB, ilvI, ilvG, ilvX; acetolactate synthase I/III small subunit: ilvH.
7. (S)-2-Aceto-2-hydroxybutanoate <=> (R)-3-Hydroxy-3-methyl-2-oxopentanoate (R05069, EC 1.1.1.86). Catalysed by ketol-acid reductoisomerase: ilvC.
8. (R)-3-Hydroxy-3-methyl-2-oxopentanoate => (R)-2,3-Dihydroxy-3-methylpentanoate. (R)-2,3-Dihydroxy-3-methylpentanoate + NADP+ <=> (R)-3-Hydroxy-3-methyl-2-oxopentanoate + NADPH + H+ (R05068, EC 1.1.1.86). Catalysed by ketol-acid reductoisomerase: ilvC.
9. (R)-2,3-Dihydroxy-3-methylpentanoate => (S)-3-Methyl-2-oxopentanoic acid. (R)-2,3-Dihydroxy-3-methylpentanoate <=> (S)-3-Methyl-2-oxopentanoic acid + H2O (R05070, EC 4.2.1.9). Catalysed by dihydroxy-acid dehydratase: ilvD.
10. (S)-3-Methyl-2-oxopentanoic acid <=> L-Isoleucine. L-Isoleucine + 2-Oxoglutarate <=> (S)-3-Methyl-2-oxopentanoic acid + L-Glutamate (R02199, EC 2.6.1.42). Catalysed by branched-chain amino acid aminotransferase: ilvE.

## Citrate cycle, first carbon oxidation, oxaloacetate => 2-oxoglutarate (module M00010, complete in this genome)
1. Oxaloacetate + Acetyl-CoA => Citrate. Citrate + CoA <=> Acetyl-CoA + H2O + Oxaloacetate (R00351, EC 2.3.3.1). Catalysed by citrate synthase: aarA (SULPSESMR1_01786), citA (SULPSESMR1_04147).
2. Citrate => Isocitrate. Citrate <=> cis-Aconitate + H2O (R01325, EC 4.2.1.3). Catalysed by aconitate hydratase A / 2-methylisocitrate dehydratase: acnA (SULPSESMR1_01049). Then: Isocitrate <=> cis-Aconitate + H2O (R01900, EC 4.2.1.3). Catalysed by aconitate hydratase A / 2-methylisocitrate dehydratase: acnA. Alternatively: Citrate <=> Isocitrate (R01324, EC 4.2.1.3). Catalysed by aconitate hydratase A / 2-methylisocitrate dehydratase: acnA.
3. Isocitrate => 2-Oxoglutarate. Isocitrate + NADP+ <=> Oxalosuccinate + NADPH + H+ (R01899, EC 1.1.1.42). Catalysed by isocitrate dehydrogenase: icd (SULPSESMR1_00346), icd (SULPSESMR1_01572). Then: Oxalosuccinate <=> 2-Oxoglutarate + CO2 (R00268, EC 1.1.1.42). Catalysed by isocitrate dehydrogenase: icd. Alternatively: Isocitrate + NADP+ <=> 2-Oxoglutarate + CO2 + NADPH + H+ (R00267, EC 1.1.1.42). Catalysed by isocitrate dehydrogenase: icd.

## Ornithine biosynthesis, glutamate => ornithine (module M00028, complete in this genome)
1. L-Glutamate => N-Acetyl-L-glutamate. Acetyl-CoA + L-Glutamate <=> CoA + N-Acetyl-L-glutamate (R00259, EC 2.3.1.1). Catalysed by glutamate N-acetyltransferase / amino-acid N-acetyltransferase: argJ (SULPSESMR1_03109); N-acetylglutamate synthase: SULPSESMR1_03452.
2. N-Acetyl-L-glutamate => N-Acetyl-L-glutamate 5-phosphate. ATP + N-Acetyl-L-glutamate <=> ADP + N-Acetyl-L-glutamate 5-phosphate (R02649, EC 2.7.2.8). Catalysed by acetylglutamate kinase: argB (SULPSESMR1_02566).
3. N-Acetyl-L-glutamate 5-phosphate => N-Acetyl-L-glutamate 5-semialdehyde. N-Acetyl-L-glutamate 5-semialdehyde + Orthophosphate + NADP+ <=> N-Acetyl-L-glutamate 5-phosphate + NADPH + H+ (R03443, EC 1.2.1.38). Catalysed by N-acetyl-gamma-glutamyl-phosphate reductase: argC (SULPSESMR1_01796).
4. N-Acetyl-L-glutamate 5-semialdehyde => N-Acetylornithine. N-Acetylornithine + 2-Oxoglutarate <=> N-Acetyl-L-glutamate 5-semialdehyde + L-Glutamate (R02283, EC 2.6.1.11). Catalysed by acetylornithine/N-succinyldiaminopimelate aminotransferase: aruC (SULPSESMR1_00453).
5. N-Acetylornithine => L-Ornithine. N-Acetylornithine + H2O <=> Acetate + L-Ornithine (R00669, EC 3.5.1.16). Catalysed by acetylornithine deacetylase: ylmB (SULPSESMR1_01353), argE (SULPSESMR1_01897), argE (SULPSESMR1_03272). Alternatively: N-Acetylornithine + L-Glutamate <=> L-Ornithine + N-Acetyl-L-glutamate (R02282, EC 2.3.1.35). Catalysed by glutamate N-acetyltransferase / amino-acid N-acetyltransferase: argJ.

## Leucine biosynthesis, 2-oxoisovalerate => 2-oxoisocaproate (module M00432, complete in this genome)
1. 3-Methyl-2-oxobutanoic acid + Acetyl-CoA => alpha-Isopropylmalate. alpha-Isopropylmalate + CoA <=> Acetyl-CoA + 3-Methyl-2-oxobutanoic acid + H2O (R01213, EC 2.3.3.13). Catalysed by 2-isopropylmalate synthase: leuA (SULPSESMR1_00076), cimA (SULPSESMR1_01750).
2. alpha-Isopropylmalate => (2R,3S)-3-Isopropylmalate. alpha-Isopropylmalate <=> 2-Isopropylmaleate + H2O (R03968, EC 4.2.1.33). Catalysed by 3-isopropylmalate/(R)-2-methylmalate dehydratase large subunit: leuC (SULPSESMR1_03403); 3-isopropylmalate/(R)-2-methylmalate dehydratase small subunit: leuD1 (SULPSESMR1_03401). Then: (2R,3S)-3-Isopropylmalate <=> 2-Isopropylmaleate + H2O (R04001, EC 4.2.1.33). Catalysed by 3-isopropylmalate/(R)-2-methylmalate dehydratase large subunit: leuC; 3-isopropylmalate/(R)-2-methylmalate dehydratase small subunit: leuD1.
3. (2R,3S)-3-Isopropylmalate => 4-Methyl-2-oxopentanoate. (2R,3S)-3-Isopropylmalate + NAD+ <=> (2S)-2-Isopropyl-3-oxosuccinate + NADH + H+ (R04426, EC 1.1.1.85). Catalysed by 3-isopropylmalate dehydrogenase: leuB (SULPSESMR1_03397). Then: 4-Methyl-2-oxopentanoate + CO2 <=> (2S)-2-Isopropyl-3-oxosuccinate (R01652). Non-enzymatic.

## Isoleucine biosynthesis, pyruvate => 2-oxobutanoate (module M00535, partly present)
1. Pyruvate => (R)-2-Methylmalate. Reaction R07399. No gene is listed for this step.
2. (R)-2-Methylmalate => 2-Methylmaleate. (R)-2-Methylmalate <=> 2-Methylmaleate + H2O (R03896, EC 4.2.1.35). Catalysed by 3-isopropylmalate/(R)-2-methylmalate dehydratase large subunit: leuC; 3-isopropylmalate/(R)-2-methylmalate dehydratase small subunit: leuD1.
3. 2-Methylmaleate => D-erythro-3-Methylmalate. 2-Methylmaleate + H2O <=> D-erythro-3-Methylmalate (R03898, EC 4.2.1.35). Catalysed by 3-isopropylmalate/(R)-2-methylmalate dehydratase large subunit: leuC; 3-isopropylmalate/(R)-2-methylmalate dehydratase small subunit: leuD1.
4. D-erythro-3-Methylmalate => 2-Oxobutanoate. 2-Oxobutanoate + CO2 + NADH + H+ <=> D-erythro-3-Methylmalate + NAD+ (R00994, EC 1.1.1.85). Catalysed by 3-isopropylmalate dehydrogenase: leuB.

## Further reactions
L-Aspartate => 4-Phospho-L-aspartate. ATP + L-Aspartate <=> ADP + 4-Phospho-L-aspartate (R00480, EC 2.7.2.4). Catalysed by aspartate kinase: lysC (SULPSESMR1_02143).
4-Phospho-L-aspartate => L-Aspartate 4-semialdehyde. L-Aspartate 4-semialdehyde + Orthophosphate + NADP+ <=> 4-Phospho-L-aspartate + NADPH + H+ (R02291, EC 1.2.1.11). Catalysed by aspartate-semialdehyde dehydrogenase: asd2 (SULPSESMR1_03002).
Links 2-Oxoglutarate + L-Phenylalanine and L-Glutamate + Phenylpyruvate. L-Phenylalanine + 2-Oxoglutarate <=> Phenylpyruvate + L-Glutamate (R00694, EC 2.6.1.1). Catalysed by aspartate aminotransferase: SULPSESMR1_00769; aspartate aminotransferase: tyrB (SULPSESMR1_03432).
Links 2-Oxoglutarate + L-Tyrosine and L-Glutamate + 3-(4-Hydroxyphenyl)pyruvate. L-Tyrosine + 2-Oxoglutarate <=> 3-(4-Hydroxyphenyl)pyruvate + L-Glutamate (R00734, EC 2.6.1.1). Catalysed by aspartate aminotransferase: SULPSESMR1_00769; aspartate aminotransferase: tyrB.
2-Oxoglutarate => Succinyl-CoA. 2-Oxoglutarate + CoA + NAD+ <=> Succinyl-CoA + CO2 + NADH + H+ (R08549, EC 1.2.1.105). Catalysed by 2-oxoglutarate dehydrogenase E1 component: sucA (SULPSESMR1_00385); dihydrolipoyl dehydrogenase: lpdV (SULPSESMR1_00017), lpd3 (SULPSESMR1_00381), lpd (SULPSESMR1_01118); 2-oxoglutarate dehydrogenase E2 component (dihydrolipoamide succinyltransferase): sucB (SULPSESMR1_00384).
2-Oxoadipate => Glutaryl-CoA. 2-Oxoadipate + CoA + NAD+ <=> Glutaryl-CoA + CO2 + NADH + H+ (R01933, EC 1.2.1.-). Catalysed by dihydrolipoyl dehydrogenase: lpdV, lpd3, lpd; 2-oxoglutarate dehydrogenase E2 component (dihydrolipoamide succinyltransferase): sucB.
Pyruvate => Acetyl-CoA. Pyruvate + CoA + NAD+ <=> Acetyl-CoA + CO2 + NADH + H+ (R00209, EC 1.2.1.104). Catalysed by pyruvate dehydrogenase E1 component subunit alpha: acoA (SULPSESMR1_01104); pyruvate dehydrogenase E1 component subunit beta: bfmBAB (SULPSESMR1_01103); pyruvate dehydrogenase E1 component: aceE (SULPSESMR1_03978); dihydrolipoyl dehydrogenase: lpdV, lpd3, lpd; pyruvate dehydrogenase E2 component (dihydrolipoyllysine-residue acetyltransferase): pdhC (SULPSESMR1_01102).
3-Methyl-2-oxobutanoic acid => 2-Methylpropanoyl-CoA. 3-Methyl-2-oxobutanoic acid + CoA + NAD+ <=> 2-Methylpropanoyl-CoA + CO2 + NADH + H+ (R01210, EC 1.2.1.25). Catalysed by 2-oxoisovalerate dehydrogenase E1 component subunit alpha: bkdA1 (SULPSESMR1_00014); 2-oxoisovalerate dehydrogenase E1 component subunit beta: bkdA2 (SULPSESMR1_00015); dihydrolipoyl dehydrogenase: lpdV, lpd3, lpd; 2-oxoisovalerate dehydrogenase E2 component (dihydrolipoyl transacylase): bkdB (SULPSESMR1_00016).
2-Oxobutanoate <=> (S)-2-Aminobutanoate. (S)-2-Aminobutanoate + 2-Oxoglutarate <=> 2-Oxobutanoate + L-Glutamate (R10991, EC 2.6.1.42). Catalysed by branched-chain amino acid aminotransferase: ilvE.
(S)-3-Methyl-2-oxopentanoic acid => (S)-2-Methylbutanoyl-CoA. (S)-3-Methyl-2-oxopentanoic acid + CoA + NAD+ <=> (S)-2-Methylbutanoyl-CoA + CO2 + NADH + H+ (R03171, EC 1.2.1.25). Catalysed by 2-oxoisovalerate dehydrogenase E1 component subunit alpha: bkdA1; 2-oxoisovalerate dehydrogenase E1 component subunit beta: bkdA2; dihydrolipoyl dehydrogenase: lpdV, lpd3, lpd; 2-oxoisovalerate dehydrogenase E2 component (dihydrolipoyl transacylase): bkdB.
Oxaloacetate <=> L-Aspartate. L-Aspartate + 2-Oxoglutarate <=> Oxaloacetate + L-Glutamate (R00355, EC 2.6.1.1). Catalysed by aspartate aminotransferase: SULPSESMR1_00769; aspartate aminotransferase: tyrB.
alpha-Isopropylmalate => (2R,3S)-3-Isopropylmalate. (2R,3S)-3-Isopropylmalate <=> alpha-Isopropylmalate (R10170, EC 4.2.1.33). Catalysed by 3-isopropylmalate/(R)-2-methylmalate dehydratase large subunit: leuC; 3-isopropylmalate/(R)-2-methylmalate dehydratase small subunit: leuD1.
(2R,3S)-3-Isopropylmalate => 4-Methyl-2-oxopentanoate. (2R,3S)-3-Isopropylmalate + NAD+ <=> 4-Methyl-2-oxopentanoate + CO2 + NADH + H+ (R10052, EC 1.1.1.85). Catalysed by 3-isopropylmalate dehydrogenase: leuB.
4-Methyl-2-oxopentanoate <=> L-Leucine. L-Leucine + 2-Oxoglutarate <=> 4-Methyl-2-oxopentanoate + L-Glutamate (R01090, EC 2.6.1.42). Catalysed by branched-chain amino acid aminotransferase: ilvE.
4-Methyl-2-oxopentanoate => 3-Methylbutanoyl-CoA. 4-Methyl-2-oxopentanoate + CoA + NAD+ <=> 3-Methylbutanoyl-CoA + CO2 + NADH + H+ (R01651, EC 1.2.1.25). Catalysed by 2-oxoisovalerate dehydrogenase E1 component subunit alpha: bkdA1; 2-oxoisovalerate dehydrogenase E1 component subunit beta: bkdA2; dihydrolipoyl dehydrogenase: lpdV, lpd3, lpd; 2-oxoisovalerate dehydrogenase E2 component (dihydrolipoyl transacylase): bkdB.
L-Alanine <=> Pyruvate. L-Alanine + Glyoxylate <=> Pyruvate + Glycine (R00369, EC 2.6.1.44). Catalysed by alanine-glyoxylate transaminase / serine-glyoxylate transaminase / serine-pyruvate transaminase: SULPSESMR1_02096.
2-(2'-Methylthio)ethylmalic acid <=> 3-(2'-Methylthio)ethylmalic acid (R08620, EC 4.2.1.170). Catalysed by 3-isopropylmalate/(R)-2-methylmalate dehydratase large subunit: leuC.
Links 2-Oxo-5-methylthiopentanoic acid and Homomethionine. 2-Oxo-5-methylthiopentanoic acid + L-Amino acid <=> Homomethionine + 2-Oxo acid (R08622, EC 2.6.1.-). Catalysed by branched-chain amino acid aminotransferase: ilvE.
2-(3'-Methylthio)propylmalic acid <=> 3-(3'-Methylthio)propylmalic acid (R08624, EC 4.2.1.170). Catalysed by 3-isopropylmalate/(R)-2-methylmalate dehydratase large subunit: leuC.
Links 2-Oxo-6-methylthiohexanoic acid and Dihomomethionine. 2-Oxo-6-methylthiohexanoic acid + L-Amino acid <=> Dihomomethionine + 2-Oxo acid (R08626, EC 2.6.1.-). Catalysed by branched-chain amino acid aminotransferase: ilvE.
2-(4'-Methylthio)butylmalic acid <=> 3-(4'-Methylthio)butylmalic acid (R08628, EC 4.2.1.170). Catalysed by 3-isopropylmalate/(R)-2-methylmalate dehydratase large subunit: leuC.
2-(5'-Methylthio)pentylmalic acid <=> 3-(5'-Methylthio)pentylmalic acid (R08634, EC 4.2.1.170). Catalysed by 3-isopropylmalate/(R)-2-methylmalate dehydratase large subunit: leuC.
2-(6'-Methylthio)hexylmalic acid <=> 3-(6'-Methylthio)hexylmalic acid (R08641, EC 4.2.1.170). Catalysed by 3-isopropylmalate/(R)-2-methylmalate dehydratase large subunit: leuC.
2-(7'-Methylthio)heptylmalic acid <=> 3-(7'-Methylthio)heptylmalic acid (R08645, EC 4.2.1.170). Catalysed by 3-isopropylmalate/(R)-2-methylmalate dehydratase large subunit: leuC.

## Modules complete in this genome
Valine/isoleucine biosynthesis, pyruvate => valine / 2-oxobutanoate => isoleucine (M00019)
Ornithine biosynthesis, glutamate => ornithine (M00028)
Citrate cycle, first carbon oxidation, oxaloacetate => 2-oxoglutarate (M00010)
Citrate cycle, second carbon oxidation, 2-oxoglutarate => oxaloacetate (M00011)
Leucine biosynthesis, 2-oxoisovalerate => 2-oxoisocaproate (M00432)
Pyruvate oxidation, pyruvate => acetyl-CoA (M00307)
